Cardiolipin Biosynthesis CL(20:4(5Z,8Z,11Z,14Z)/22:6(4Z,7Z,10Z,13Z,16Z,19Z)/14:0/20:4(5Z,8Z,11Z,14Z)) (SMP0287160)

Organism: Homo sapiens
Category: Metabolite Pathway / Metabolic

Description:
Cardiolipin (CL) is an important component of the inner mitochondrial membrane where it constitutes about 20% of the total lipid composition. It is essential for the optimal function of numerous enzymes that are involved in mitochondrial energy metabolism (Wikipedia). Cardiolipin biosynthesis occurs mainly in the mitochondria, but there also exists an alternative synthesis route for CDP-diacylglycerol that takes place in the endoplasmic reticulum. This second route may supplement this pathway. All membrane-localized enzymes are coloured dark green in the image. First, dihydroxyacetone phosphate (or glycerone phosphate) from glycolysis is used by the cytosolic enzyme glycerol-3-phosphate dehydrogenase [NAD(+)] to synthesize sn-glycerol 3-phosphate. Second, the mitochondrial outer membrane enzyme glycerol-3-phosphate acyltransferase esterifies an acyl-group to the sn-1 position of sn-glycerol 3-phosphate to form 1-acyl-sn-glycerol 3-phosphate (lysophosphatidic acid or LPA). Third, the enzyme 1-acyl-sn-glycerol-3-phosphate acyltransferase converts LPA into phosphatidic acid (PA or 1,2-diacyl-sn-glycerol 3-phosphate) by esterifying an acyl-group to the sn-2 position of the glycerol backbone. PA is then transferred to the inner mitochondrial membrane to continue cardiolipin synthesis. Fourth, magnesium-dependent phosphatidate cytidylyltransferase catalyzes the conversion of PA into CDP-diacylglycerol. Fifth, CDP-diacylglycerol--glycerol-3-phosphate 3-phosphatidyltransferase synthesizes phosphatidylglycerophosphate (PGP). Sixth, phosphatidylglycerophosphatase and protein-tyrosine phosphatase dephosphorylates PGP to form phosphatidylglycerol (PG). Last, cardiolipin synthase catalyzes the synthesis of cardiolipin by transferring a phosphatidyl group from a second CDP-diacylglycerol to PG. It requires a divalent metal cation cofactor.

Proteins:
Glycerol-3-phosphate dehydrogenase [NAD(+)], cytoplasmic (GPD1, P21695); 1-Acyl-sn-glycerol-3-phosphate acyltransferase epsilon (AGPAT5, Q9NUQ2); Phosphatidate cytidylyltransferase 2 (CDS2, O95674); CDP-diacylglycerol--glycerol-3-phosphate 3-phosphatidyltransferase, mitochondrial (PGS1, Q32NB8); Phosphatidylglycerophosphatase and protein-tyrosine phosphatase 1 (PTPMT1, Q8WUK0); Cardiolipin synthase (CRLS1, Q9UJA2); Glycerol-3-phosphate acyltransferase

Genes in the diagram:
GPAM

Metabolites:
Arachidonyl-CoA; CDP-DG(14:0/20:4(5Z,8Z,11Z,14Z)); CDP-DG(20:4(5Z,8Z,11Z,14Z)/22:6(4Z,7Z,10Z,13Z,16Z,19Z)); Coenzyme A; Cytidine monophosphate; Cytidine triphosphate; Dihydroxyacetone phosphate; Docosahexaenoyl-CoA; Glycerol 3-phosphate; Hydrogen Ion; LysoPA(20:4(5Z,8Z,11Z,14Z)/0:0); NAD; NADH; PA(20:4(5Z,8Z,11Z,14Z)/22:6(4Z,7Z,10Z,13Z,16Z,19Z)); PG(16:0/16:0); PGP(20:4(5Z,8Z,11Z,14Z)/22:6(4Z,7Z,10Z,13Z,16Z,19Z)); Phosphate; Pyrophosphate; Water

Reactions among these elements:
1. Dihydroxyacetone phosphate + NADH => Glycerol 3-phosphate + NAD; catalyst: Glycerol-3-phosphate dehydrogenase [NAD(+)], cytoplasmic (GPD1)
2. Arachidonyl-CoA + Glycerol 3-phosphate => Coenzyme A + LysoPA(20:4(5Z,8Z,11Z,14Z)/0:0); catalyst: Glycerol-3-phosphate acyltransferase (GPAM)
3. LysoPA(20:4(5Z,8Z,11Z,14Z)/0:0) + Docosahexaenoyl-CoA => PA(20:4(5Z,8Z,11Z,14Z)/22:6(4Z,7Z,10Z,13Z,16Z,19Z)) + Coenzyme A; catalyst: 1-Acyl-sn-glycerol-3-phosphate acyltransferase epsilon (AGPAT5)
4. Cytidine triphosphate + PA(20:4(5Z,8Z,11Z,14Z)/22:6(4Z,7Z,10Z,13Z,16Z,19Z)) => Pyrophosphate + CDP-DG(20:4(5Z,8Z,11Z,14Z)/22:6(4Z,7Z,10Z,13Z,16Z,19Z)); catalyst: Phosphatidate cytidylyltransferase 2 (CDS2)
5. CDP-DG(20:4(5Z,8Z,11Z,14Z)/22:6(4Z,7Z,10Z,13Z,16Z,19Z)) + Glycerol 3-phosphate => PGP(20:4(5Z,8Z,11Z,14Z)/22:6(4Z,7Z,10Z,13Z,16Z,19Z)) + Cytidine monophosphate; catalyst: CDP-diacylglycerol--glycerol-3-phosphate 3-phosphatidyltransferase, mitochondrial (PGS1)

References:
PMID 16678169, PMID 21173190, PMID 22409430, PMID 18238778, PMID 16460752, PMID 24549054, PMID 7772607, PMID 14702039, PMID 17974005